Cardiolipin Biosynthesis CL(18:1(9Z)/22:5(4Z,7Z,10Z,13Z,16Z)/22:6(4Z,7Z,10Z,13Z,16Z,19Z)/20:2(11Z,14Z)) (SMP0293518)

Organism: Mus musculus
Category: Metabolite Pathway / Metabolic

Reactions among these elements
1. Dihydroxyacetone phosphate + NADH => Glycerol 3-phosphate + NAD; catalysed by Glycerol-3-phosphate dehydrogenase [NAD(+)], cytoplasmic (Gpd1)
2. Oleoyl-CoA + Glycerol 3-phosphate => Coenzyme A + LysoPA(18:1(9Z)/0:0); catalysed by Glycerol-3-phosphate acyltransferase (Gpam), glycerol-3-phosphate acyltransferase
3. LysoPA(18:1(9Z)/0:0) + Osbondoyl-CoA => PA(18:1(9Z)/22:5(4Z,7Z,10Z,13Z,16Z)) + Coenzyme A; catalysed by 1-Acyl-sn-glycerol-3-phosphate acyltransferase epsilon (Agpat5)
4. Cytidine triphosphate + PA(18:1(9Z)/22:5(4Z,7Z,10Z,13Z,16Z)) => Pyrophosphate + CDP-DG(18:1(9Z)/22:5(4Z,7Z,10Z,13Z,16Z)); catalysed by Phosphatidate cytidylyltransferase 2 (Cds2)
5. CDP-DG(18:1(9Z)/22:5(4Z,7Z,10Z,13Z,16Z)) + Glycerol 3-phosphate => PGP(18:1(9Z)/22:5(4Z,7Z,10Z,13Z,16Z)) + Cytidine monophosphate; catalysed by CDP-diacylglycerol--glycerol-3-phosphate 3-phosphatidyltransferase, mitochondrial (Pgs1)

Proteins
Glycerol-3-phosphate dehydrogenase [NAD(+)], cytoplasmic (Gpd1, P13707); Glycerol-3-phosphate dehydrogenase [NAD(+)], cytoplasmic (Gpd1, Q5DTS5); 1-Acyl-sn-glycerol-3-phosphate acyltransferase epsilon (Agpat5, Q9D1E8); 1-acyl-sn-glycerol-3-phosphate acyltransferase epsilon (Agpat5, Q8CGN6); Phosphatidate cytidylyltransferase 2 (Cds2, Q99L43); Phosphatidate cytidylyltransferase 2 (Cds2, Q6NSU1); CDP-diacylglycerol--glycerol-3-phosphate 3-phosphatidyltransferase, mitochondrial (Pgs1, Q8BHF7); CDP-diacylglycerol--glycerol-3-phosphate 3-phosphatidyltransferase, mitochondrial (Pgs1, Q8R4R7); Phosphatidylglycerophosphatase and protein-tyrosine phosphatase 1 (Ptpmt1, Q66GT5); Phosphatidylglycerophosphatase and protein-tyrosine phosphatase 1 (Ptpmt1, Q9D622); Glycerol-3-phosphate acyltransferase; Cardiolipin synthase

Genes in the diagram
Gpam, Crls1

Metabolites
CDP-DG(18:1(9Z)/22:5(4Z,7Z,10Z,13Z,16Z)); CDP-DG(22:6(4Z,7Z,10Z,13Z,16Z,19Z)/20:2(11Z,14Z)); Coenzyme A; Cytidine monophosphate; Cytidine triphosphate; Dihydroxyacetone phosphate; Glycerol 3-phosphate; Hydrogen Ion; LysoPA(18:1(9Z)/0:0); NAD; NADH; Oleoyl-CoA; Osbondoyl-CoA; PA(18:1(9Z)/22:5(4Z,7Z,10Z,13Z,16Z)); PG(16:0/16:0); PGP(18:1(9Z)/22:5(4Z,7Z,10Z,13Z,16Z)); Phosphate; Pyrophosphate; Water

Summary
Cardiolipin (CL) is an important component of the inner mitochondrial membrane where it constitutes about 20% of the total lipid composition. It is essential for the optimal function of numerous enzymes that are involved in mitochondrial energy metabolism (Wikipedia). Cardiolipin biosynthesis occurs mainly in the mitochondria, but there also exists an alternative synthesis route for CDP-diacylglycerol that takes place in the endoplasmic reticulum. This second route may supplement this pathway. All membrane-localized enzymes are coloured dark green in the image. First, dihydroxyacetone phosphate (or glycerone phosphate) from glycolysis is used by the cytosolic enzyme glycerol-3-phosphate dehydrogenase [NAD(+)] to synthesize sn-glycerol 3-phosphate. Second, the mitochondrial outer membrane enzyme glycerol-3-phosphate acyltransferase esterifies an acyl-group to the sn-1 position of sn-glycerol 3-phosphate to form 1-acyl-sn-glycerol 3-phosphate (lysophosphatidic acid or LPA). Third, the enzyme 1-acyl-sn-glycerol-3-phosphate acyltransferase converts LPA into phosphatidic acid (PA or 1,2-diacyl-sn-glycerol 3-phosphate) by esterifying an acyl-group to the sn-2 position of the glycerol backbone. PA is then transferred to the inner mitochondrial membrane to continue cardiolipin synthesis. Fourth, magnesium-dependent phosphatidate cytidylyltransferase catalyzes the conversion of PA into CDP-diacylglycerol. Fifth, CDP-diacylglycerol--glycerol-3-phosphate 3-phosphatidyltransferase synthesizes phosphatidylglycerophosphate (PGP). Sixth, phosphatidylglycerophosphatase and protein-tyrosine phosphatase dephosphorylates PGP to form phosphatidylglycerol (PG). Last, cardiolipin synthase catalyzes the synthesis of cardiolipin by transferring a phosphatidyl group from a second CDP-diacylglycerol to PG. It requires a divalent metal cation cofactor.

References
PMID 3027100, PMID 3755721, PMID 3015943, PMID 1721057, PMID 16682971, PMID 16141072